Pathway: Pentose phosphate pathway - Thermotoga maritima Tma200
KEGG pathway tmx00030
Organism: Thermotoga maritima Tma200 (Prokaryotes > Bacteria > Thermotogota > Thermotoga)
Derived from the reference map by orthology, which does not show that the pathway is active here.
Class: Metabolism > Carbohydrate metabolism

[Pentose phosphate pathway (Pentose phosphate cycle) (module M00004, complete in this genome)]
(1) beta-D-Glucose 6-phosphate => D-Glucono-1,5-lactone 6-phosphate. beta-D-Glucose 6-phosphate + NADP+ <=> D-Glucono-1,5-lactone 6-phosphate + NADPH + H+ (R02736, EC 1.1.1.363, 1.1.1.49). Catalysed by glucose-6-phosphate 1-dehydrogenase: THMC_1179. Alternatively: beta-D-Glucose 6-phosphate + NAD+ <=> D-Glucono-1,5-lactone 6-phosphate + NADH + H+ (R10907, EC 1.1.1.363). Catalysed by glucose-6-phosphate 1-dehydrogenase: THMC_1179.
(2) D-Glucono-1,5-lactone 6-phosphate => 6-Phospho-D-gluconate. D-Glucono-1,5-lactone 6-phosphate + H2O <=> 6-Phospho-D-gluconate (R02035, EC 3.1.1.31). Catalysed by 6-phosphogluconolactonase: THMC_1178.
(3) 6-Phospho-D-gluconate => D-Ribulose 5-phosphate. 6-Phospho-D-gluconate + NADP+ <=> D-Ribulose 5-phosphate + CO2 + NADPH + H+ (R01528, EC 1.1.1.44). Catalysed by 6-phosphogluconate dehydrogenase: THMC_0444. Alternatively: 6-Phospho-D-gluconate + NAD+ <=> D-Ribulose 5-phosphate + CO2 + NADH + H+ (R10221, EC 1.1.1.343). Catalysed by 6-phosphogluconate dehydrogenase: THMC_0444.
(4) D-Ribulose 5-phosphate <=> D-Xylulose 5-phosphate (R01529, EC 5.1.3.1). Catalysed by ribulose-phosphate 3-epimerase: THMC_1760.
(5) From the product of step 3: D-Ribulose 5-phosphate <=> D-Ribose 5-phosphate. D-Ribose 5-phosphate <=> D-Ribulose 5-phosphate (R01056, EC 5.3.1.6). Catalysed by ribose 5-phosphate isomerase B: THMC_1102.
(6) D-Ribose 5-phosphate + D-Xylulose 5-phosphate <=> Sedoheptulose 7-phosphate + D-Glyceraldehyde 3-phosphate. Sedoheptulose 7-phosphate + D-Glyceraldehyde 3-phosphate <=> D-Ribose 5-phosphate + D-Xylulose 5-phosphate (R01641, EC 2.2.1.1). Catalysed by transketolase: THMC_0976, THMC_0977, THMC_1806.
(7) Sedoheptulose 7-phosphate + D-Glyceraldehyde 3-phosphate <=> D-Erythrose 4-phosphate + D-Fructose 6-phosphate (R08575, EC 2.2.1.2). Catalysed by transaldolase: THMC_0302.
(8) D-Erythrose 4-phosphate + D-Xylulose 5-phosphate <=> D-Fructose 6-phosphate + D-Glyceraldehyde 3-phosphate. D-Fructose 6-phosphate + D-Glyceraldehyde 3-phosphate <=> D-Erythrose 4-phosphate + D-Xylulose 5-phosphate (R01067, EC 2.2.1.1). Catalysed by transketolase: THMC_0976, THMC_0977, THMC_1806.
(9) D-Fructose 6-phosphate <=> alpha-D-Glucose 6-phosphate. alpha-D-Glucose 6-phosphate <=> D-Fructose 6-phosphate (R13199, EC 5.3.1.9). Catalysed by glucose-6-phosphate isomerase: THMC_1412.
(10) alpha-D-Glucose 6-phosphate <=> beta-D-Glucose 6-phosphate (R02739, EC 5.3.1.9). Catalysed by glucose-6-phosphate isomerase: THMC_1412.

[Formaldehyde assimilation, ribulose monophosphate pathway (module M00345, partly present)]
(1) D-Ribulose 5-phosphate + Formaldehyde <=> D-arabino-Hex-3-ulose 6-phosphate. Reaction R05338. No gene is listed for this step.
(2) D-arabino-Hex-3-ulose 6-phosphate <=> D-Fructose 6-phosphate. Reaction R05339. No gene is listed for this step.
(3) D-Fructose 6-phosphate => D-Fructose 1,6-bisphosphate. ATP + D-Fructose 6-phosphate <=> ADP + D-Fructose 1,6-bisphosphate (R00756, EC 2.7.1.11). Catalysed by 6-phosphofructokinase 1: THMC_0216; ATP-dependent phosphofructokinase / diphosphate-dependent phosphofructokinase: THMC_0296.
(4) D-Fructose 1,6-bisphosphate <=> D-Glyceraldehyde 3-phosphate. D-Fructose 1,6-bisphosphate <=> Glycerone phosphate + D-Glyceraldehyde 3-phosphate (R01068, EC 4.1.2.13). Catalysed by fructose-bisphosphate aldolase, class II: kbaY (THMC_0280).

[Further reactions]
* 2-Dehydro-3-deoxy-6-phospho-D-gluconate <=> D-Glyceraldehyde 3-phosphate + Pyruvate (R05605, EC 4.1.2.14). Catalysed by 2-dehydro-3-deoxyphosphogluconate aldolase / (4S)-4-hydroxy-2-oxoglutarate aldolase: THMC_0062.
* D-Ribose 5-phosphate <=> 5-Phospho-alpha-D-ribose 1-diphosphate. ATP + D-Ribose 5-phosphate <=> AMP + 5-Phospho-alpha-D-ribose 1-diphosphate (R01049, EC 2.7.6.1). Catalysed by ribose-phosphate pyrophosphokinase: THMC_1669.
* 2-Dehydro-3-deoxy-D-gluconate => 2-Dehydro-3-deoxy-6-phospho-D-gluconate. ATP + 2-Dehydro-3-deoxy-D-gluconate <=> ADP + 2-Dehydro-3-deoxy-6-phospho-D-gluconate (R01541, EC 2.7.1.45). Catalysed by 2-dehydro-3-deoxygluconokinase: THMC_0063.
* D-Fructose 6-phosphate <=> D-Fructose 1,6-bisphosphate. Diphosphate + D-Fructose 6-phosphate <=> Orthophosphate + D-Fructose 1,6-bisphosphate (R00764, EC 2.7.1.90). Catalysed by ATP-dependent phosphofructokinase / diphosphate-dependent phosphofructokinase: THMC_0296.
* alpha-D-Glucose 6-phosphate <=> beta-D-Fructose 6-phosphate (R02740, EC 5.3.1.9). Catalysed by glucose-6-phosphate isomerase: THMC_1412.
* D-Gluconic acid => 6-Phospho-D-gluconate. ATP + D-Gluconic acid <=> ADP + 6-Phospho-D-gluconate (R01737, EC 2.7.1.12). Catalysed by gluconokinase: THMC_0449.
* D-Glycerate => 2-Phospho-D-glycerate. D-Glycerate + ATP <=> 2-Phospho-D-glycerate + ADP (R08572, EC 2.7.1.165). Catalysed by glycerate 2-kinase: THMC_1620.
* D-Ribose <=> D-Ribose 5-phosphate. ATP + D-Ribose <=> ADP + D-Ribose 5-phosphate (R01051, EC 2.7.1.15). Catalysed by ribokinase: THMC_0983.
* alpha-D-Ribose 1-phosphate <=> D-Ribose 5-phosphate (R01057, EC 5.4.2.7). Catalysed by phosphopentomutase: THMC_0163.
* 2-Deoxy-D-ribose 1-phosphate <=> 2-Deoxy-D-ribose 5-phosphate (R02749, EC 5.4.2.7). Catalysed by phosphopentomutase: THMC_0163.
* 2-Deoxy-D-ribose 5-phosphate <=> D-Glyceraldehyde 3-phosphate. 2-Deoxy-D-ribose 5-phosphate <=> D-Glyceraldehyde 3-phosphate + Acetaldehyde (R01066, EC 4.1.2.4). Catalysed by deoxyribose-phosphate aldolase: THMC_1594.
* Deoxyribose <=> 2-Deoxy-D-ribose 5-phosphate. 2-Deoxy-D-ribose 5-phosphate + ADP <=> Deoxyribose + ATP (R02750, EC 2.7.1.15). Catalysed by ribokinase: THMC_0983.

[Modules complete in this genome]
* Glucuronate degradation, glucuronate => pyruvate + glyceraldehyde-3P (M00061)
* Pentose phosphate pathway (Pentose phosphate cycle) (M00004)
* PRPP biosynthesis, ribose-5P => PRPP (M00005)
* Pentose phosphate pathway, oxidative phase, glucose-6P => ribulose-5P (M00006)
* Pentose phosphate pathway, non-oxidative phase, fructose-6P => ribose-5P (M00007)
